D-Glutamine and D-glutamate metabolism in Streptococcus mitis
Subsystem of 28037.232 (emmamglass/PATHGENN), a genome-scale metabolic model of Streptococcus mitis. It holds 3 reactions and 4 genes.
The model file names no subsystems; reactions are grouped by the subsystem or pathway that their identifiers have in BiGG, VMH, KEGG or MetaCyc, so a group may be only a fragment of its pathway.
The model names genes by KEGG entries, such as sni:INV104_16180. These are probably homologs, not this organism's own genes.

- L-Glutamate <=> D-Glutamate in the cytosol. Glutamate Racemase (EC 5.1.1.3), encoded by sni:INV104_16180.
- UDP-N-acetylmuramoyl-L-alanine + ATP + D-Glutamate => UDP-N-acetylmuramoyl-L-alanyl-D-glutamate + ADP + Phosphate + H+ in the cytosol. UDP-N-acetylmuramoyl-L-alanine:D-glutamate ligase(ADP-forming) (EC 6.3.2.9), encoded by smb:smi_1449.
- UDP-MurNAc + ATP + L-Alanine => ADP + Phosphate + H+ + UDP-N-acetylmuramoyl-L-alanine in the cytosol. UDP-N-acetylmuramate:L-alanine ligase (ADP-forming) (EC 6.3.2.8), encoded by spd:SPD_1349 or metz:METMT2_0819.

Genes: sni:INV104_16180, smb:smi_1449, spd:SPD_1349, metz:METMT2_0819